GCA_025147485.1 (dienerlab/2026_strain_course): 2,5-xylenol and 3,5-xylenol degradation
Organism: an organism or community that the file does not name
3 reactions and 3 genes.

1. Phenylethylalcohol:NAD+ oxidoreductase, EC 1.1.1.1
   NAD + 2-phenylethanol ⇌ H+ + NADH + alpha-Tolualdehyde  (cytosol)
   Genes: CP102263_1_448
   KEGG R02611; MetaNetX MNXR95722

2. (R)-2-Methylmalate hydro-lyase, EC 4.2.1.35
   D-Citramalate ⇌ H2O + Citraconate  (cytosol)
   Genes: CP102263_1_1895 and CP102263_1_1896
   KEGG R03896; MetaNetX MNXR108509

3. 4-Hydroxyphenylethanol:NAD+ oxidoreductase, EC 1.1.1.1
   NAD + Tyrosol ⇌ H+ + NADH + 4-Hydroxyphenylacetaldehyde  (cytosol)
   Genes: CP102263_1_448
   KEGG R04304; MetaNetX MNXR108795